A KEGG organism pathway
Organism: Streptomyces sp. CFMR 7 (Prokaryotes > Bacteria > Actinomycetota > Streptomyces)
Derived from the reference map by orthology, which does not show that the pathway is active here.

[Reaction sequence 1]
Step 1: Chorismate => 3-[(1-Carboxyvinyl)oxy]benzoate. Chorismate <=> 3-[(1-Carboxyvinyl)oxy]benzoate + H2O (R10666, EC 4.2.1.151). Catalysed by chorismate dehydratase: ABE83_14505.
Step 2: 3-[(1-Carboxyvinyl)oxy]benzoate => 6-Amino-6-deoxyfutalosine. S-Adenosyl-L-methionine + 3-[(1-Carboxyvinyl)oxy]benzoate + H2O <=> 6-Amino-6-deoxyfutalosine + L-Methionine + HCO3- (R10667, EC 2.5.1.120). Catalysed by aminodeoxyfutalosine synthase: ABE83_21210.
Step 3: 6-Amino-6-deoxyfutalosine => Futalosine. 6-Amino-6-deoxyfutalosine + H2O <=> Futalosine + Ammonia (R10695, EC 3.5.4.40). Catalysed by aminodeoxyfutalosine deaminase: ABE83_09105.
Step 4: Futalosine => Dehypoxanthine futalosine. Futalosine + H2O <=> Dehypoxanthine futalosine + Hypoxanthine (R08587, EC 3.2.2.26). Catalysed by futalosine hydrolase: ABE83_15455.
Step 5: Dehypoxanthine futalosine => Cyclic dehypoxanthine futalosine. Dehypoxanthine futalosine + S-Adenosyl-L-methionine <=> Cyclic dehypoxanthine futalosine + 5'-Deoxyadenosine + L-Methionine (R08588, EC 1.21.98.1). Catalysed by cyclic dehypoxanthinyl futalosine synthase: ABE83_14495.
Step 6: Cyclic dehypoxanthine futalosine => 1,4-Dihydroxy-6-naphthoate. Cyclic dehypoxanthine futalosine <=> 1,4-Dihydroxy-6-naphthoate + Glycerone (R08589, EC 4.1.99.29). Catalysed by 5,8-dihydroxy-2-naphthoate synthase: ABE83_15460.

[Further reactions]
  Chorismate <=> Isochorismate (R01717, EC 5.4.4.2). Catalysed by isochorismate synthase: ABE83_33695.
  4-Hydroxybenzoate + all-trans-Polyprenyl diphosphate => 4-Hydroxy-3-polyprenylbenzoate. all-trans-Polyprenyl diphosphate + 4-Hydroxybenzoate <=> 4-Hydroxy-3-polyprenylbenzoate + Diphosphate (R05000, EC 2.5.1.39). Catalysed by 4-hydroxybenzoate polyprenyltransferase: ubiA (ABE83_21190).
  2-Methoxy-6-all-trans-polyprenyl-1,4-benzoquinol => 5-Methoxy-2-methyl-3-(all-trans-polyprenyl)benzene-1,4-diol. S-Adenosyl-L-methionine + 2-Methoxy-6-all-trans-polyprenyl-1,4-benzoquinol <=> S-Adenosyl-L-homocysteine + 5-Methoxy-2-methyl-3-(all-trans-polyprenyl)benzene-1,4-diol (R09737, EC 2.1.1.201). Catalysed by demethylmenaquinone methyltransferase / 2-methoxy-6-polyprenyl-1,4-benzoquinol methylase: ABE83_14465.
  Demethylmenaquinol => Menaquinol. Demethylmenaquinol + S-Adenosyl-L-methionine <=> Menaquinol + S-Adenosyl-L-homocysteine (R09736, EC 2.1.1.163). Catalysed by demethylmenaquinone methyltransferase / 2-methoxy-6-polyprenyl-1,4-benzoquinol methylase: ABE83_14465.
  4-Hydroxy-3-polyprenylbenzoate => 2-Polyprenylphenol. 2-Polyprenylphenol + CO2 <=> 4-Hydroxy-3-polyprenylbenzoate (R04985, EC 4.1.1.98). Catalysed by 4-hydroxy-3-polyprenylbenzoate decarboxylase: ABE83_21185; flavin prenyltransferase: ABE83_21200.
  Phylloquinone => Phylloquinol. Phylloquinone + NADH + H+ <=> Phylloquinol + NAD+ (R03816, EC 1.6.5.2). Catalysed by NAD(P)H dehydrogenase (quinone): ABE83_20570, ABE83_26400, ABE83_21420; NAD(P)H dehydrogenase (quinone): ABE83_25540, ABE83_14225, ABE83_11120.
  Menaquinone => Menaquinol. Menaquinone + H+ + NADH <=> Menaquinol + NAD+ (R02964, EC 1.6.5.2). Catalysed by NAD(P)H dehydrogenase (quinone): ABE83_20570, ABE83_26400, ABE83_21420; NAD(P)H dehydrogenase (quinone): ABE83_25540, ABE83_14225, ABE83_11120.
  3-(4-Hydroxyphenyl)pyruvate => Homogentisate. 3-(4-Hydroxyphenyl)pyruvate + Oxygen <=> Homogentisate + CO2 (R02521, EC 1.13.11.27). Catalysed by 4-hydroxyphenylpyruvate dioxygenase: ABE83_23370.
  2-Polyprenyl-6-methoxy-1,4-benzoquinone + S-Adenosyl-L-methionine <=> 2-Polyprenyl-3-methyl-6-methoxy-1,4-benzoquinone + S-Adenosyl-L-homocysteine (R08774). Catalysed by demethylmenaquinone methyltransferase / 2-methoxy-6-polyprenyl-1,4-benzoquinol methylase: ABE83_14465.

[Compounds on the reference map, across all species]
L-Tyrosine; 4-Hydroxybenzoate; p-Coumaroyl-CoA; Chorismate; Geranyl diphosphate; Geranylgeranyl diphosphate; Ubiquinol; trans-Cinnamate; Homogentisate; 4-Coumarate; Menaquinone; Isochorismate; 3-(4-Hydroxyphenyl)pyruvate; Phylloquinone; alpha-Tocopherol; gamma-Tocopherol; 2-Succinylbenzoate; 4-Hydroxybenzoyl-CoA; 2-Succinylbenzoyl-CoA; Phylloquinol; 1,4-Dihydroxy-2-naphthoate; (R)-3-(4-Hydroxyphenyl)lactate; 4-(beta-D-Glucosyloxy)benzoate; all-trans-Nonaprenyl diphosphate; Phytyl diphosphate; 2-Polyprenylphenol; (1R,6R)-6-Hydroxy-2-succinylcyclohexa-2,4-diene-1-carboxylate; Menaquinol; all-trans-Polyprenyl diphosphate; 4-Hydroxy-3-polyprenylbenzoate; Vitamin K1 epoxide; Spirodilactone; Geranylhydroquinone; 2-Phytyl-1,4-naphthoquinone; delta-Tocopherol; beta-Tocopherol; alpha-Tocotrienol; beta-Tocotrienol; gamma-Tocotrienol; delta-Tocotrienol; 1,4-Dihydroxy-2-naphthoyl-CoA; 2-Methyl-6-phytylquinol; 2,3-Dimethyl-5-phytylquinol; 2-Succinyl-5-enolpyruvyl-6-hydroxy-3-cyclohexene-1-carboxylate; Plastoquinol-9; Futalosine; Dehypoxanthine futalosine; Cyclic dehypoxanthine futalosine; 1,4-Dihydroxy-6-naphthoate; Shikonin; 2-Polyprenyl-6-hydroxyphenol; 2-Polyprenyl-6-methoxyphenol; 3,4-Dihydroxy-5-polyprenylbenzoate; 3-Methoxy-4-hydroxy-5-polyprenylbenzoate; 2-Methyl-6-solanyl-1,4-benzoquinol; Geranyl-hydroxybenzoate; 3''-Hydroxy-geranylhydroquinone; Deoxyshikonin; Dihydroechinofuran; Dihydroshikonofuran; Demethylmenaquinol; 2-Methoxy-6-all-trans-polyprenyl-1,4-benzoquinol; 5-Methoxy-2-methyl-3-(all-trans-polyprenyl)benzene-1,4-diol; 2,3-Epoxymenaquinone; 6-Geranylgeranyl-2-methylbenzene-1,4-diol; 6-Geranylgeranyl-2,3-dimethylbenzene-1,4-diol; 3-[(1-Carboxyvinyl)oxy]benzoate; 6-Amino-6-deoxyfutalosine; Demethylphylloquinol; 3-Demethylubiquinol; 2-Carboxy-1,4-naphthoquinone

Name of this pathway: Ubiquinone and other terpenoid-quinone biosynthesis - Streptomyces sp. CFMR 7
KEGG pathway scz00130
Class: Metabolism > Metabolism of cofactors and vitamins

Ubiquinone (UQ), also called coenzyme Q, and plastoquinone (PQ) are electron carriers in oxidative phosphorylation and photosynthesis, respectively. The quinoid nucleus of ubiquinone is derived from the shikimate pathway; 4-hydroxybenzoate is directly formed from chorismate in bacteria, while it can be formed from either chorismate or tyrosine in yeast. The following biosynthesis of terpenoid moiety involves reactions of prenylation, decarboxylation, and three hydroxylations alternating with three methylations. The order of these reactions are somewhat different between bacteria and yeast. Phylloquinone (vitamin K1), menaquinone (vitamin K2), and tocopherol (vitamin E) are fat-soluble vitamins. Phylloquinone is a compound present in all photosynthetic plants serving as a cofactor for photosystem I-mediated electron transport. Menaquinone is an obligatory component of the electron-transfer pathway in bacteria.

[Modules complete in this genome]
  Menaquinone biosynthesis, futalosine pathway (M00930)

[Related pathways]
  Oxidative phosphorylation; Phenylalanine, tyrosine and tryptophan biosynthesis; Terpenoid backbone biosynthesis
